One subsystem of Mergem of iBsu1103v2 translated to bigg (mergem v1.1.0) (felipeg210303/Bacillus_GEMs_Paper), a genome-scale metabolic model of an organism or community that the file does not name: 4 reactions and 3 genes.
The model file names no subsystems; reactions are grouped by the subsystem or pathway that their identifiers have in BiGG, VMH, KEGG or MetaCyc, so a group may be only a fragment of its pathway.

reaction | equation | compartment | EC | gene rule | PMID
alpha,alpha-Trehalose:orthophosphate beta-D-glucosyltransferase | Phosphate_HO4P + H+_H + TRHL_C12H22O11 <-> D-Glucose_C6H12O6 + beta-D-Glucose 1-phosphate | cytosol | 2.4.1.64 | peg.3463 | -
Maltoseorthophosphate 1-beta-D-glucosyltransferase | Phosphate_HO4P + H+_H + Maltose_C12H22O11 <-> D-Glucose_C6H12O6 + beta-D-Glucose 1-phosphate | cytosol | 2.4.1.8 | peg.3463 | -
Maltose-6'-phosphate 6-phosphoglucohydrolase | H2O_H2O + maltose-6-phosphate_C12H22O14P <-> D-Glucose_C6H12O6 + D-glucose-6-phosphate_C6H12O9P | cytosol | 3.2.1.122 | peg.818 | -
UDPglucose pyrophosphohydrolase | H2O_H2O + UDP-glucose_C15H22N2O17P2 -> Glucose-1-phosphate_C6H12O9P + UMP_C9H12N2O9P | cytosol | 3.6.1.8 | peg.3243 | -

Subsystem: Starch and sucrose metabolism